One subsystem of ML_bin_5_pep (JianfengLiu1/Biohydrogen_GEMs_iMeta), a genome-scale metabolic model of an organism or community that the file does not name: 3 reactions and 2 genes.
The model file names no subsystems; reactions are grouped by the subsystem or pathway that their identifiers have in BiGG, VMH, KEGG or MetaCyc, so a group may be only a fragment of its pathway.

1. Murein polymerizing transglycosylase
   2 Undecaprenyl-diphospho-N-acetylmuramoyl-(N-acetylglucosamine)-L-ala-D-glu-meso-2,6-diaminopimeloyl-D-ala-D-ala [cytosol] -> 2 H+ [cytosol] + Two linked disacharide pentapeptide murein units (uncrosslinked, middle of chain) [periplasm] + 2 Undecaprenyl diphosphate [cytosol]
   Genes: ML_bin_5_GM001783

2. Murein crosslinking transpeptidase 1B:(A2pm->A2pm) (periplasm)
   Two linked disacharide pentapeptide murein units (uncrosslinked, middle of chain) -> D-Alanyl-D-alanine + Two disacharide linked murein units, pentapeptide corsslinked tripeptide (A2pm->A2pm) (middle of chain)  (periplasm)
   Genes: ML_bin_5_GM001308

3. Murein L,D-carboxypeptidase (murein5px3p) (periplasm), EC 3.4.17.13
   H2O + Two disacharide linked murein units, pentapeptide corsslinked tripeptide (A2pm->A2pm) (middle of chain) -> D-Alanyl-D-alanine + Two disacharide linked murein units, tripeptide crosslinked tripeptide (A2pm->A2pm) (middle of chain)  (periplasm)

Subsystem: Murein Biosynthesis